A KEGG organism pathway
Organism: Metallosphaera cuprina (Prokaryotes > Archaea > Thermoproteota > Metallosphaera)
Projected from a reference pathway through KEGG orthologs, so not all of it need apply to this organism.

[Reactions]
  Links Hydrogen sulfide and Sulfur. Hydrogen sulfide + NAD+ <=> Sulfur + NADH + H+ (R10419, EC 1.8.1.18). Catalysed by CoA-dependent NAD(P)H sulfur oxidoreductase: Mcup_0209.
  Links Hydrogen sulfide and Sulfur. Hydrogen sulfide + NADP+ <=> Sulfur + NADPH + H+ (R10438, EC 1.8.1.18). Catalysed by CoA-dependent NAD(P)H sulfur oxidoreductase: Mcup_0209.

[Other genes on the map]
  Mcup_1712: TQO small subunit DoxA domain-containing protein [K16936; EC 1.8.5.2]
  Mcup_1702: TQO small subunit DoxD [K16937; EC 1.8.5.2]
  Mcup_1713: TQO small subunit DoxD [K16937; EC 1.8.5.2]

This pathway is Sulfur cycle - Metallosphaera cuprina.
KEGG pathway mcn01320
Class: Pathway map

[Modules complete in this genome]
  Sulfur oxidation, tetrathionate intermediate (S4I) pathway, thiosulfate => sulfur + sulfate + thiosulfate (M00984)
  Sulfur reduction, sulfur => sulfide (M00986)
